1382923.3 (emmamglass/Bacterial_Pathogens_GENRE_Database): Glyoxylate and dicarboxylate metabolism
Organism: Helicobacter pylori oki154
6 reactions and 11 genes.
The model file names no subsystems; reactions are grouped by the subsystem or pathway that their identifiers have in BiGG, VMH, KEGG or MetaCyc, so a group may be only a fragment of its pathway.
Identifiers like hpye:HPOKI154_07150 are KEGG genes, often of other species, which seem to stand in for this genome's matching genes.

- 10-Formyltetrahydrofolate + H2O <=> Formate + Tetrahydrofolate + H+ in the cytosol. Formyltetrahydrofolate Hydrolase (EC 3.5.1.10), encoded by hpye:HPOKI154_07150.
- NAD + Formate => NADH + CO2 in the cytosol. Nad+ Oxidoreductase (EC 1.17.1.9, 1.2.1.2), encoded by ade:Adeh_3756.
- 2 H2O2 => 2 H2O + O2 in the cytosol. CAT (EC 1.11.1.21, 1.11.1.6), encoded by hpye:HPOKI154_04460 or hpye:HPOKI154_02630.
- 4-Hydroxy-2-oxoglutarate <=> Glyoxalate + Pyruvate in the cytosol. 2-Keto-4-Hydroxyglutaric Aldolase (EC 4.1.3.16, 4.1.3.42), encoded by hpye:HPOKI154_05470.
- NAD + Glycolate <=> NADH + Glyoxalate + H+ in the cytosol. Glycolate dehydrogenase (NAD) (EC 1.1.1.26, 1.1.1.29, 1.1.99.14), encoded by hpye:HPOKI154_00560.
- Glycolate + O2 => H2O2 + Glyoxalate in the cytosol. (S)-2-Hydroxy-Acid Oxidase (EC 1.1.3.15), encoded by hpye:HPOKI154_02760 or ftq:RO31_1351 or hpye:HPOKI154_03405 or ddl:Desdi_1809 or dao:Desac_0637.

Genes: hpye:HPOKI154_07150, hpye:HPOKI154_04460, hpye:HPOKI154_02630, hpye:HPOKI154_05470, ade:Adeh_3756, hpye:HPOKI154_02760, ftq:RO31_1351, hpye:HPOKI154_03405, ddl:Desdi_1809, dao:Desac_0637, hpye:HPOKI154_00560